One subsystem of AGORA2 Staphylococcus epidermidis VCU105, a genome-scale metabolic model of Staphylococcus epidermidis VCU105, version 2.01: 69 reactions and 50 genes.

1. 2,3-Cyclic UMP 3-nucleotidohydrolase, EC 3.1.4.16
   2,3-cyclic UMP(1-) + Water -> 3-UMP(2-) + proton  (cytosol)
   Genes: SEVCU105_RS06385 or SEVCU105_RS06630

2. 2,3-Cyclic CMP 3-nucleotidohydrolase, EC 3.1.4.16
   2,3-Cyclic CMP + Water -> 3-cmp + proton  (cytosol)
   Genes: SEVCU105_RS06630 or SEVCU105_RS06385

3. 2,3-Cyclic AMP 3-nucleotidohydrolase, EC 3.1.4.16
   2,3-Cyclic AMP + Water -> 3-AMP(2-) + proton  (cytosol)
   Genes: SEVCU105_RS06385 or SEVCU105_RS06630

4. 2,3-Cyclic GMP 3-nucleotidohydrolase, EC 3.1.4.16
   2,3-Cyclic GMP + Water -> 3-GMP + proton  (cytosol)
   Genes: SEVCU105_RS06385 or SEVCU105_RS06630

5. Adenylate Kinase, EC 2.7.4.3
   AMP + ATP <-> 2 ADP  (cytosol)
   Genes: 904328.3.1997_17.peg

6. adenylate kinase (Inorganic triphosphate), EC 2.7.4.3
   AMP + triphosphate(5-) <-> ADP + Diphosphate  (cytosol)
   Genes: SEVCU105_RS00835 or EQW00_RS03655

7. Adentylate Kinase (GTP), EC 2.7.4.10, 2.7.4.4
   AMP + GTP <-> ADP + GDP  (cytosol)
   Genes: 904328.3.1997_17.peg

8. Adenylate Cyclase, EC 4.6.1.1
   ATP -> 3,5-cyclic AMP(1-) + Diphosphate  (cytosol)
   Genes: (WP_002467877.1 or SEVCU105_RS06500) or (SEVCU105_RS06500 or WP_002467877.1)

9. Adenosine Kinase, EC 2.7.1.20, 2.7.1.74
   Adenosine + ATP -> ADP + AMP + proton  (cytosol)
   Genes: SEVCU105_RS06025 or WP_001830774.1

10. ADPribose Diphosphatase, EC 3.6.1.13
   ADPribose + Water -> AMP + 2 proton + alpha-D-Ribose 5-phosphate  (cytosol)
   Genes: SEVCU105_RS01560 or EQW00_RS06765

11. 3, 5-Bisphosphate Nucleotidase, EC 3.1.3.7, 3.1.3.97
   Water + adenosine 3,5-bismonophosphate(4-) -> AMP + hydrogenphosphate  (cytosol)

12. ATPcytidine 5-Phosphotransferase, EC 2.7.1.213, 2.7.1.48
   ATP + Cytidine -> ADP + CMP + proton  (cytosol)
   Genes: SEVCU105_RS06360 or udk

13. cytidine kinase (GTP), EC 2.7.1.213, 2.7.1.48
   Cytidine + GTP -> CMP + GDP + proton  (cytosol)
   Genes: SEVCU105_RS06360 or udk

14. Cytidylate Kinase (CMP), EC 2.7.4.14, 2.7.4.25
   ATP + CMP <-> ADP + CDP  (cytosol)
   Genes: SEVCU105_RS01640 or cmk

15. adenylate kinase (CTP)
   AMP + CTP <-> ADP + CDP  (cytosol)
   Genes: 904328.3.1997_17.peg

16. Nucleoside-Diphosphate Kinase (ATP:CDP), EC 2.7.4.6
   ATP + CDP <-> ADP + CTP  (cytosol)
   Genes: SEVCU105_RS01680 or ndk

17. ribonucleoside-triphosphate reductase (CTP), EC 1.17.4.2
   CTP + Reduced thioredoxin -> dCTP + Water + Oxidized thioredoxin  (cytosol)
   Genes: SEVCU105_RS07900

18. adenylate kinase (dCTP)
   AMP + dCTP <-> ADP + dCDP  (cytosol)
   Genes: 904328.3.1997_17.peg

19. Cytidylate Kinase (dCMP), EC 2.7.4.13, 2.7.4.14, 2.7.4.25
   ATP + dCMP <-> ADP + dCDP  (cytosol)
   Genes: SEVCU105_RS01640 or cmk

20. Nucleoside-Diphosphate Kinase (ATP:dCDP), EC 2.7.4.6
   ATP + dCDP <-> ADP + dCTP  (cytosol)
   Genes: SEVCU105_RS01680 or ndk

21. Ribonucleoside-Diphosphate Reductase (CDP), EC 1.17.4.1
   CDP + Reduced thioredoxin -> dCDP + Water + Oxidized thioredoxin  (cytosol)
   Genes: SEVCU105_RS03660 and SEVCU105_RS03650 and SEVCU105_RS03655

22. Deoxyadenosine Kinase, EC 2.7.1.145, 2.7.1.74, 2.7.1.76
   ATP + 2-deoxyadenosine -> ADP + dAMP(2-) + proton  (cytosol)
   Genes: (SEVCU105_RS05195 or SEVCU105_RS05200) and (SEVCU105_RS05195 or WP_002469116.1 or SEVCU105_RS05200)

23. ATP:AMP Phosphotransferase Ec:2.7.4.11
   ATP + dAMP(2-) <-> ADP + dADP  (cytosol)
   Genes: EQW00_RS03655 or SEVCU105_RS00835

24. adenylate kinase (dATP)
   AMP + dATP <-> ADP + dADP  (cytosol)
   Genes: 904328.3.1997_17.peg

25. guanylate kinase (GMPdATP), EC 2.7.4.8
   dATP + GMP <-> dADP + GDP  (cytosol)
   Genes: SEVCU105_RS08475 or gmk

26. Nucleoside-Diphosphate Kinase (ATP:dADP), EC 2.7.4.6
   ATP + dADP <-> ADP + dATP  (cytosol)
   Genes: SEVCU105_RS01680 or ndk

27. Deoxyuridine Kinase (ATP:Deoxyuridine), EC 2.7.1.145, 2.7.1.21
   ATP + Deoxyuridine -> ADP + dUMP + proton  (cytosol)
   Genes: (SEVCU105_RS00410 or WP_001829979.1) or cysC

28. Thymidylate Synthase, EC 2.1.1.45
   dUMP + 5,10-Methylenetetrahydrofolate -> 7,8-Dihydrofolate + dTMP  (cytosol)
   Genes: 904328.3.1785_20.peg

29. DTMP Kinase, EC 2.7.4.12, 2.7.4.13, 2.7.4.9
   ATP + dTMP -> ADP + dTDP  (cytosol)
   Genes: SEVCU105_RS10325 or tmk

30. adenylate kinase (dTTP)
   AMP + dTTP <-> ADP + dTDP  (cytosol)
   Genes: 904328.3.1997_17.peg

31. Nucleoside-Diphosphate Kinase (ATP:dTDP), EC 2.7.4.6
   ATP + dTDP <-> ADP + dTTP  (cytosol)
   Genes: SEVCU105_RS01680 or ndk

32. ATP:dUMP Phosphotransferase, EC 3.2.1.18
   ATP + dUMP <-> ADP + dUDP  (cytosol)
   Genes: gmk or SEVCU105_RS08475

33. adenylate kinase (dUTP)
   AMP + dUTP <-> ADP + dUDP  (cytosol)
   Genes: 904328.3.1997_17.peg

34. Nucleoside-Diphosphate Kinase (ATP:dUDP), EC 2.7.4.6
   ATP + dUDP <-> ADP + dUTP  (cytosol)
   Genes: SEVCU105_RS01680 or ndk

35. Deoxyuridine Phosphorylase, EC 2.4.2.1, 2.4.2.2, 2.4.2.3, 2.4.2.4
   Deoxyuridine + hydrogenphosphate <-> 2-Deoxy-D-ribose 1-phosphate + uracil  (cytosol)
   Genes: SEVCU105_RS00315 or (SEVCU105_RS00325 or WP_002470673.1) or deoD

36. Guanosine ribohydrolase, EC 3.2.2.1
   Guanosine + Water -> Guanine + D-ribose  (cytosol)
   Genes: SEVCU105_RS04740

37. Inosine hydrolase, EC 3.2.2.8
   Water + Inosine -> Hypoxanthine + D-ribose  (cytosol)
   Genes: SEVCU105_RS04740 or mutM

38. Nucleoside-Diphosphate Kinase (ATP:GDP), EC 2.7.4.6
   ATP + GDP <-> ADP + GTP  (cytosol)
   Genes: SEVCU105_RS01680 or ndk

39. Nucleoside-Diphosphate Kinase (ATP:DIDP), EC 2.7.4.6
   ATP + dIDP <-> ADP + dITP(4-)  (cytosol)
   Genes: ndk

40. Nucleoside-Diphosphate Kinase (ATP:UDP), EC 2.7.4.6
   ATP + UDP <-> ADP + UTP  (cytosol)
   Genes: 904328.3.1819_16.peg

41. CTP Synthase (NH3), EC 6.3.4.2
   ATP + Ammonium + UTP -> ADP + CTP + 2 proton + hydrogenphosphate  (cytosol)
   Genes: SEVCU105_RS00375 or (WP_002470497.1 or SEVCU105_RS04320)

42. UTPcytidine 5-phosphotransferase, EC 2.7.1.48
   Cytidine + UTP -> CMP + proton + UDP  (cytosol)
   Genes: SEVCU105_RS06360 or udk

43. ribonucleoside-triphosphate reductase (UTP), EC 1.17.4.2
   Reduced thioredoxin + UTP -> dUTP + Water + Oxidized thioredoxin  (cytosol)
   Genes: SEVCU105_RS07900

44. Uridine triphosphate:AMP phosphotransferase, EC 2.7.4.10
   AMP + UTP <-> ADP + UDP  (cytosol)
   Genes: 904328.3.1997_17.peg

45. ATP:nucleoside-phosphate phosphotransferase
   ATP + Nucleoside phosphate <-> ADP + Nucleoside diphosphate  (cytosol)
   Genes: gmk or SEVCU105_RS08475

46. Purine-Nucleoside Phosphorylase (Adenosine), EC 2.4.2.1
   Adenosine + hydrogenphosphate <-> Adenine + alpha-D-Ribose 1-phosphate  (cytosol)
   Genes: SEVCU105_RS00315 or deoD

47. Purine-Nucleoside Phosphorylase (Xanthosine), EC 2.4.2.-, 2.4.2.1
   hydrogenphosphate + xanthosine <-> alpha-D-Ribose 1-phosphate + Xanthine  (cytosol)
   Genes: SEVCU105_RS00315 or deoD

48. Ribonucleoside-Diphosphate Reductase (ADP), EC 1.17.4.1
   ADP + Reduced thioredoxin -> dADP + Water + Oxidized thioredoxin  (cytosol)
   Genes: SEVCU105_RS03660 and SEVCU105_RS03650 and SEVCU105_RS03655

49. Ribonucleoside-Diphosphate Reductase (GDP), EC 1.17.4.1
   GDP + Reduced thioredoxin -> dGDP + Water + Oxidized thioredoxin  (cytosol)
   Genes: SEVCU105_RS03660 and SEVCU105_RS03655 and SEVCU105_RS03650

50. adenylate kinase (dGTP)
   AMP + dGTP <-> ADP + dGDP  (cytosol)
   Genes: 904328.3.1997_17.peg

51. Deoxyguanylate Kinase (dGMP:ATP), EC 2.7.4.12, 2.7.4.13, 2.7.4.8
   ATP + dGMP <-> ADP + dGDP  (cytosol)
   Genes: (SEVCU105_RS08475 or gmk) or (gmk or SEVCU105_RS08475)

52. Nucleoside-Diphosphate Kinase (ATP:dGDP), EC 2.7.4.6
   ATP + dGDP <-> ADP + dGTP  (cytosol)
   Genes: SEVCU105_RS01680 or ndk

53. Ribonucleoside-Diphosphate Reductase (UDP), EC 1.17.4.1
   Reduced thioredoxin + UDP -> dUDP + Water + Oxidized thioredoxin  (cytosol)
   Genes: SEVCU105_RS03660 and SEVCU105_RS03655 and SEVCU105_RS03650

54. ribonucleoside-triphosphate reductase (ATP), EC 1.17.4.2
   ATP + Reduced thioredoxin -> dATP + Water + Oxidized thioredoxin  (cytosol)
   Genes: SEVCU105_RS07900

55. ribonucleoside-triphosphate reductase (GTP), EC 1.17.4.2
   GTP + Reduced thioredoxin -> dGTP + Water + Oxidized thioredoxin  (cytosol)
   Genes: SEVCU105_RS07900

56. Sulfate Adenylyltransferase, EC 2.7.7.4
   ATP + proton + sulfate -> 5-adenylyl sulfate(2-) + Diphosphate  (cytosol)
   Genes: 904328.3.214_4.peg or 904328.3.216_11.peg

57. Adenylyl-Sulfate Kinase, EC 2.7.1.25
   5-adenylyl sulfate(2-) + ATP -> ADP + proton + Phosphoadenosine phosphosulfate  (cytosol)
   Genes: 904328.3.699.peg

58. Thymidine Kinase (ATP:Thymidine), EC 2.7.1.145, 2.7.1.21
   ATP + Thymidine -> ADP + dTMP + proton  (cytosol)
   Genes: (WP_001829979.1 or SEVCU105_RS00410) or cysC

59. UMP Kinase, EC 2.7.4.14, 2.7.4.22, 2.7.4.4
   ATP + UMP <-> ADP + UDP  (cytosol)
   Genes: (EQW00_RS03655 or SEVCU105_RS00835) or (gmk or SEVCU105_RS08475)

60. ATP:Deoxyguanosine 5-Phosphotransferase, EC 2.7.1.113
   ATP + Deoxyguanosine -> ADP + dGMP + proton  (cytosol)
   Genes: ((SEVCU105_RS05200 or SEVCU105_RS05195) and (SEVCU105_RS05200 or WP_002469116.1 or SEVCU105_RS05195)) or (SEVCU105_RS05195 or WP_002469116.1 or SEVCU105_RS05200)

61. Guanosine Aminohydrolase, EC 3.5.4.15
   Guanosine + Water + proton <-> Ammonium + xanthosine  (cytosol)
   Genes: SEVCU105_RS07885

62. Xanthosine hydrolase, EC 3.2.2.8
   Water + xanthosine -> D-ribose + Xanthine  (cytosol)
   Genes: SEVCU105_RS04740

63. Adenylosuccinate Synthase, EC 6.3.4.4
   L-aspartate + GTP + IMP -> N6-(1,2-Dicarboxyethyl)-AMP + GDP + 2 proton + hydrogenphosphate  (cytosol)
   Genes: 904328.3.1547.peg

64. ITPcytidine 5-phosphotransferase, EC 2.7.4.14
   Cytidine + ITP(3-) -> CMP + proton + IDP(3-)  (cytosol)
   Genes: SEVCU105_RS01640 or cmk

65. Nucleoside-Diphosphate Kinase (ATP:IDP), EC 2.7.4.6
   ATP + IDP(3-) <-> ADP + ITP(3-)  (cytosol)
   Genes: SEVCU105_RS01680 or ndk

66. Guanylate Kinase (GMP:ATP), EC 2.7.4.8
   ATP + GMP <-> ADP + GDP  (cytosol)
   Genes: (gmk or SEVCU105_RS08475) or (SEVCU105_RS08475 or gmk)

67. GMP Reductase, EC 1.7.1.7
   GMP + 2 proton + Nicotinamide adenine dinucleotide phosphate - reduced -> IMP + Nicotinamide adenine dinucleotide phosphate + Ammonium  (cytosol)
   Genes: 904328.3.1222.peg

68. IMP Dehydrogenase, EC 1.1.1.205
   Water + IMP + Nicotinamide adenine dinucleotide -> proton + Nicotinamide adenine dinucleotide - reduced + Xanthosine 5-phosphate  (cytosol)
   Genes: 904328.3.2160_19.peg

69. GMP Synthase, EC 6.3.5.2
   ATP + L-glutamine + Water + Xanthosine 5-phosphate -> AMP + L-glutamate + GMP + 2 proton + Diphosphate  (cytosol)
   Genes: 904328.3.2161_17.peg

Genes: SEVCU105_RS06385, SEVCU105_RS06630, 904328.3.1997_17.peg, SEVCU105_RS00835, EQW00_RS03655, WP_002467877.1, SEVCU105_RS06500, SEVCU105_RS06025, WP_001830774.1, SEVCU105_RS01560, EQW00_RS06765, 904328.3.699.peg, 904328.3.1547.peg, SEVCU105_RS00375, WP_002470497.1, SEVCU105_RS04320, SEVCU105_RS06360, udk, SEVCU105_RS01640, cmk, SEVCU105_RS05195, SEVCU105_RS05200, WP_002469116.1, SEVCU105_RS08475, gmk, SEVCU105_RS10325, tmk, SEVCU105_RS00410, WP_001829979.1, cysC, SEVCU105_RS00315, SEVCU105_RS00325, WP_002470673.1, deoD, 904328.3.1222.peg, 904328.3.2161_17.peg, SEVCU105_RS04740, 904328.3.2160_19.peg, mutM, SEVCU105_RS01680, ndk, 904328.3.1819_16.peg, SEVCU105_RS03660, SEVCU105_RS03650, SEVCU105_RS03655, SEVCU105_RS07900, 904328.3.214_4.peg, 904328.3.216_11.peg, 904328.3.1785_20.peg, SEVCU105_RS07885

Subsystem: Nucleotide interconversion